unknown_taxon_SEED_model (freiburgermsu/CommScores): genome-scale metabolic model of an organism or community that the file does not name
File CF.genome.mdl.sbml in the GitHub repository freiburgermsu/CommScores.

The model has 1758 reactions, 1623 metabolites and 2513 genes. Metabolites by compartment: cytosol 1301, extracellular 322.
The model file names no subsystems; reactions are grouped by the subsystem or pathway that their identifiers have in BiGG, VMH, KEGG or MetaCyc, so a group may be only a fragment of its pathway.

Subsystems (reactions, genes):
- Reactions with no subsystem: 398, 561
- Transport: 205, 616
- Exchange and demand reactions: 165, 0
- Purine metabolism: 99, 143
- Pyrimidine metabolism: 71, 74
- Arginine and proline metabolism: 35, 84
- Fatty acid biosynthesis: 35, 32
- Cysteine and methionine metabolism: 29, 55
- Glycine, serine and threonine metabolism: 28, 61
- Galactose metabolism: 27, 36
- Pentose and glucuronate interconversions: 23, 48
- Phenylalanine, tyrosine and tryptophan biosynthesis: 23, 37
- Porphyrin and chlorophyll metabolism: 22, 27
- Alanine, aspartate and glutamate metabolism: 21, 57
- Folate biosynthesis: 20, 27
- Glycolysis / Gluconeogenesis: 20, 68
- Fatty acid elongation: 19, 13
- Amino sugar and nucleotide sugar metabolism: 19, 42
- Lipopolysaccharide biosynthesis: 19, 36
- Pentose phosphate pathway: 19, 46
- Nicotinate and nicotinamide metabolism: 18, 34
- Ubiquinone and other terpenoid-quinone biosynthesis: 18, 40
- Histidine metabolism: 15, 29
- Fructose and mannose metabolism: 14, 22
- Pantothenate and CoA biosynthesis: 14, 18
- Valine, leucine and isoleucine biosynthesis: 14, 28
- Pyruvate metabolism: 13, 37
- Vitamin B6 metabolism: 13, 23
- Phenylalanine metabolism: 13, 47
- Glyoxylate and dicarboxylate metabolism: 13, 33
- Terpenoid backbone biosynthesis: 12, 15
- Lysine biosynthesis: 12, 23
- Starch and sucrose metabolism: 11, 27
- Citrate cycle (TCA cycle): 11, 20
- Thiamine metabolism: 11, 14
- Riboflavin metabolism: 10, 14
- biotin biosynthesis I: 10, 17
- Benzoate degradation: 9, 28
- One carbon pool by folate: 9, 15
- Fatty Acid Degradation: 9, 12
- Glutathione metabolism: 8, 22
- Biotin metabolism: 8, 12
- Propanoate metabolism: 8, 19
- Peptidoglycan biosynthesis: 7, 10
- Streptomycin biosynthesis: 7, 18
- superpathway of chorismate metabolism: 7, 8
- Valine, leucine and isoleucine degradation: 7, 8
- molybdenum cofactor biosynthesis: 7, 12
- Methane metabolism: 6, 20
- Nitrogen metabolism: 6, 10
- Sulfur metabolism: 6, 17
- Glycerophospholipid metabolism: 6, 12
- Glycerolipid metabolism: 5, 19
- Inositol phosphate metabolism: 5, 7
- enterobacterial common antigen biosynthesis: 4, 8
- Lysine degradation: 3, 6
- Tyrosine metabolism: 3, 5
- Taurine and hypotaurine metabolism: 3, 6
- Carbon fixation in photosynthetic organisms: 3, 17
- D-Glutamine and D-glutamate metabolism: 3, 6
- beta-Alanine metabolism: 3, 8
- autoinducer AI-2 degradation: 3, 6
- Biosynthesis of siderophore group nonribosomal peptides: 2, 6
- glycerol-3-phosphate to cytochrome bo oxidase electron transfer: 2, 8
- Lipid A-core biosynthesis (E. coli K-12): 2, 4
- 2-deoxy-D-glucose 6-phosphate degradation: 2, 3
- ketogluconate metabolism: 2, 2
- catechol degradation to beta-ketoadipate: 2, 4
- Carbon fixation pathways in prokaryotes: 2, 16
- Lipoic acid metabolism: 2, 2
- adenosylcobalamin biosynthesis II (aerobic): 2, 2
- D-Alanine metabolism: 2, 8
- aerobic respiration I (cytochrome c): 2, 26
- Biosynthesis of unsaturated fatty acids: 2, 3
- long-chain fatty acid activation: 2, 2
- Tryptophan metabolism: 2, 2
- thiazole biosynthesis II (aerobic bacteria): 2, 4
- Phosphonate and phosphinate metabolism: 2, 10
- bis(guanylyl molybdenum cofactor) biosynthesis: 2, 2
- thiazole biosynthesis I (facultative anaerobic bacteria): 2, 3
- S-adenosyl-L-methionine cycle I: 1, 1
- superpathway of (Kdo)2-lipid A biosynthesis: 1, 6
- (aminomethyl)phosphonate degradation: 1, 2
- spermine and spermidine degradation I: 1, 2
- sporopollenin precursors biosynthesis: 1, 2
- Cyanoamino acid metabolism: 1, 2
- Steroid hormone biosynthesis: 1, 6
- L-lysine biosynthesis I: 1, 4
- glycerol degradation I: 1, 2
- superpathway of phospholipid biosynthesis I (bacteria): 1, 2
- Aminobenzoate degradation: 1, 2
- superoxide radicals degradation: 1, 6
- Ascorbate and aldarate metabolism: 1, 2
- TCA cycle VII (acetate-producers): 1, 2
- glucose and glucose-1-phosphate degradation: 1, 4
- Butirosin and neomycin biosynthesis: 1, 2
- rubber biosynthesis: 1, 2
- glycerol degradation V: 1, 2
- formaldehyde oxidation II (glutathione-dependent): 1, 2
- heterolactic fermentation: 1, 2
- Butanoate metabolism: 1, 2
- superpathway of methylglyoxal degradation: 1, 4
- Synthesis and degradation of ketone bodies: 1, 4
- vancomycin resistance I: 1, 2
- ophiobolin F biosynthesis: 1, 2
- Selenocompound metabolism: 1, 2
- pyruvate to cytochrome bo oxidase electron transfer: 1, 2
- Styrene degradation: 1, 2
- trehalose biosynthesis I: 1, 2
- superpathway of histidine, purine, and pyrimidine biosynthesis: 1, 2
- 9-decynoate biosynthesis: 1, 7
- muropeptide degradation: 1, 2
- sedoheptulose bisphosphate bypass: 1, 2
- pyruvate fermentation to ethanol II: 1, 1
- superpathway of purine nucleotides de novo biosynthesis II: 1, 2
- pentose phosphate pathway (oxidative branch) I: 1, 2
- aminopropanol phosphate biosynthesis II: 1, 1
- cytidylyl molybdenum cofactor biosynthesis: 1, 2
- pyruvate fermentation to acetate and lactate I: 1, 5
- superpathway of branched chain amino acid biosynthesis: 1, 2
- L-ascorbate degradation I (bacterial, anaerobic): 1, 6
- ATP biosynthesis: 1, 17
- nitrate reduction I (denitrification): 1, 4
- superpathway of fucose and rhamnose degradation: 1, 2
- thiamine diphosphate biosynthesis I (E. coli): 1, 2
- prenylated FMNH2 biosynthesis: 1, 2
- biotin biosynthesis II: 1, 2
- guanylyl molybdenum cofactor biosynthesis: 1, 2
- arsenic detoxification (yeast): 1, 1
- superpathway of L-methionine biosynthesis (by sulfhydrylation): 1, 2
- methylerythritol phosphate pathway I: 1, 2
- methylphosphonate degradation II: 1, 2
- lipoate biosynthesis and incorporation III (Bacillus): 1, 2
- Entner-Doudoroff pathway III (semi-phosphorylative): 1, 4
- thioredoxin pathway: 1, 2
- glycogen degradation I: 1, 4
- thiazole component of thiamine diphosphate biosynthesis I: 1, 2
- L-lysine degradation VII: 1, 0

Biomass reaction GramNegativeBiomass: 0.0121667 DNA + 0.544167 Protein + 0.191167 mRNA + 0.00160004 CoA + 0.00160004 ACP + 0.00160004 NAD + 0.00160004 NADP + 0.00160004 K+ + 0.00160004 Mg + 0.00160004 fe3 + 0.00160004 Ca2+ + 0.00160004 Cl- + 0.00160004 Co2+ + 0.00160004 Cu2+ + 0.00160004 FAD + 0.00160004 Fe2+ + 0.00160004 Mn2+ + 0.00160004 Sulfate + 0.00160004 Zn2+ + 0.00160004 Pyridoxal phosphate + 0.00160004 Riboflavin + 0.00160004 S-Adenosyl-L-methionine + 0.00160004 10-Formyltetrahydrofolate + 0.00160004 Tetrahydrofolate + 0.00160004 5-Methyltetrahydrofolate + 0.00160004 GSH + 0.00160004 Heme + 0.00160004 Siroheme + 0.00160004 Spermidine + 0.00160004 Putrescine + 0.00160004 TPP + 0.00160004 Ubiquinone-8 + 0.00160004 2-Demethylmenaquinone 8 + 0.00160004 Menaquinone 8 + 0.00160004 Calomide + 0.0248035 Stearoylcardiolipin (B. subtilis) + 0.0248035 Phosphatidylglycerol dioctadecanoyl + 0.0248035 phosphatidylethanolamine dioctadecanoyl + 0.0320793 Lauroyl-KDO2-lipid IV(A) + 0.0320793 Bactoprenyl diphosphate + 0.0320793 Peptidoglycan polymer (n subunits) + 40 ATP + 40 H2O => 0.00160004 apo-ACP + 39.9984 Phosphate + 0.00160004 Dimethylbenzimidazole + 0.00160004 Cobinamide + 0.0320793 Peptidoglycan polymer (n-1 subunits) + 40 ADP + 40 H+ + Biomass